One subsystem of BOFsensitivity_Yl (jdtibochab/sensitivityAnalysis), a genome-scale metabolic model of Yarrowia lipolytica CLIB122: 9 reactions and 10 genes.

- 2 H2O + ATP + 5-Oxoproline -> H+ + Phosphate + L-Glutamate + ADP in the cytosol. 5-oxo-L-proline amidohydrolase (ATP-hydrolysing), encoded by YALI0E02398g.
- L-Glutamate + ATP + L-Cysteine -> H+ + Phosphate + ADP + Gamma-L-Glutamyl-L-cysteine in the cytosol. gamma-glutamylcysteine synthetase (EC 6.3.2.2), encoded by YALI0E30129g.
- ATP + Glycine + Gamma-L-Glutamyl-L-cysteine -> H+ + Phosphate + ADP + Reduced glutathione in the cytosol. glutathione synthetase (EC 6.3.2.3), encoded by YALI0C17831g.
- L-Alanine + Reduced glutathione -> Cys-Gly + 5 L Glutamyl L alanine in the cytosol. g-glutamyltransferase (EC 2.3.2.2), encoded by YALI0C11363g.
- H2O + Reduced glutathione <-> L-Glutamate + Cys-Gly in the cytosol. glutathione gamma-glutamylaminopeptidase, encoded by YALI0C11363g or YALI0C20669g.
- Hydrogen peroxide + 2 Reduced glutathione <-> 2 H2O + Oxidized glutathione in the cytosol. glutathione peridoxase (EC 1.11.1.9), encoded by YALI0C05467g or YALI0E02310g.
- H+ + NADPH + Oxidized glutathione -> NADP+ + 2 Reduced glutathione in the cytosol. glutathione oxidoreductase (EC 1.8.1.7), encoded by (YALI0B13398g) or (YALI0C05467g and YALI0E18029g).
- H+ + NADPH + Oxidized glutathione -> NADP+ + 2 Reduced glutathione in the mitochondrion. glutathione oxidoreductase (EC 1.8.1.7), encoded by YALI0E18029g and YALI0F21219g.
- Hydrogen peroxide + 2 Reduced glutathione <-> 2 H2O + Oxidized glutathione in the mitochondrion. glutathione peroxidase, mitochondria (EC 1.11.1.9), encoded by YALI0F21219g.

Subsystem: Glutathione metabolism